Citric Acid Cycle in an organism or community that the file does not name
Subsystem of GSMM_BcAH187_C3 (1) (jplfaria/play), a genome-scale metabolic model of an organism or community that the file does not name. It holds 11 reactions and 16 genes.
The model file names no subsystems; reactions are grouped by the subsystem or pathway that their identifiers have in BiGG, VMH, KEGG or MetaCyc, so a group may be only a fragment of its pathway.

reaction | equation | compartment | EC | gene rule | PMID
Oxoglutarate dehydrogenase (dihydrolipoamide S-succinyltransferase) | CoA + S Succinyldihydrolipoamide → Succinyl-CoA + Dihydrolipoamide | cytosol | 2.3.1.61 | - | -
Succinyl-CoA synthetase (ADP-forming) | ATP + CoA + Succinate ⇌ ADP + Phosphate + Succinyl-CoA | cytosol | 6.2.1.5 | G_WP_000115178_1 and G_WP_001020785_1 | -
Fumarase | Fumarate + H2O ⇌ L-Malate | cytosol | 4.2.1.2 | G_WP_000456614_1 or G_WP_002026926_1 | -
Malate dehydrogenase | L-Malate + NAD+ ⇌ H+ + NADH + Oxaloacetate | cytosol | 1.1.1.37 | G_WP_000153232_1 | -
Citrate synthase | Acetyl-CoA + H2O + Oxaloacetate → Citrate + CoA + H+ | cytosol | 2.3.3.3 | G_WP_000216101_1 | -
Aconitase | Citrate ⇌ Isocitrate | cytosol | 4.2.1.3 | G_WP_000238560_1 | -
Isocitrate dehydrogenase (NADP) | Isocitrate + NADP+ ⇌ 2-Oxoglutarate + CO2 + NADPH | cytosol | 1.1.1.42 | G_WP_000206898_1 | -
2-Oxogluterate dehydrogenase | 2-Oxoglutarate + CoA + NAD+ → CO2 + NADH + Succinyl-CoA | cytosol | 2.3.1.61 | G_WP_000197153_1 and G_WP_000260111_1 and G_WP_000569909_1 | -
2 oxoglutarate decarboxylase | 2-Oxoglutarate + H+ → CO2 + Succinic semialdehyde | cytosol | 4.1.1.71 | G_WP_001059236_1 | -
Malate dehydrogenase (ubiquinone 8 as acceptor) | L-Malate + Ubiquinone-8 → Oxaloacetate + Ubiquinol-8 | cytosol | - | G_WP_000069168_1 | -
Succinate dehydrogenase | FADH2 + Fumarate → FAD + Succinate | cytosol | 1.3.5.1 | G_WP_000676735_1 or (G_WP_000676735_1 and G_WP_000678352_1 and G_WP_001291826_1) | -